One subsystem of AGORA2 Escherichia coli OK1180, a genome-scale metabolic model of Escherichia coli OK1180, version 2.01: 16 reactions and 24 genes.

reaction | equation | compartment | EC | gene rule | PMID
Formate Dehydrogenase | Formate + NAD+ => CO2 + NADH | cytosol | 1.2.1.2 | ECOK1180_RS02745 or (ECOK1180_RS02760 or ECOK1180_RS02755) or ECOK1180_RS02750 or ECOK1180_RS02620 or ECOK1180_RS10515 or ECOK1180_RS10525 or ECOK1180_RS10520 or ECOK1180_RS10505 | -
Glyoxylate synthase, reversible | CoA + H+ + L-malate <=> Acetyl-CoA + glyoxylate + H2O | cytosol | 2.3.3.9 | 670904.4.2333_45.peg or 670904.4.3506_44.peg | -
glyoxalate carboligase | 2 glyoxylate + H+ => 2-Hydroxy-3-oxopropanoate + CO2 | cytosol | 4.1.1.47 | ECOK1180_RS13855 | -
hydroxypyruvate isomerase | 3-hydroxypyruvate <=> 2-Hydroxy-3-oxopropanoate | cytosol | 5.3.1.22 | ECOK1180_RS13860 or ECOK1180_RS21940 | -
tartronate semialdehyde reductase irreversible | 2-Hydroxy-3-oxopropanoate + H+ + NADH => D-glycerate + NAD+ | cytosol | - | ECOK1180_RS13865 or ECOK1180_RS14550 | -
tartronate semialdehyde reductase, NADP | 2-Hydroxy-3-oxopropanoate + H+ + NADPH <=> D-glycerate + NADP+ | cytosol | 1.1.1.60 | ECOK1180_RS13865 or ECOK1180_RS14550 | -
lacaldehyde reductase (S-propane-1,2-diol forming) | H+ + (S)-lactaldehyde + NADH <=> (S)-propane-1,2-diol + NAD+ | cytosol | 1.1.1.77 | ECOK1180_RS21625 | -
Phosphoglycolate Phosphatase | 2-phosphonatoglycolate(3-) + H2O => glycolate + phosphate | cytosol | 3.1.3.18 | ECOK1180_RS16330 | -
Glycolate oxidase | glycolate + O2 => glyoxylate + Hydrogen peroxide | cytosol | 1.1.3.15 | unknown gene and ECOK1180_RS15270 | -
Glycolate oxidase | glycolate + Ubiquinone-8 => glyoxylate + Ubiquinol-8 | cytosol | 1.1.3.15 | ECOK1180_RS15280 and ECOK1180_RS15270 and ECOK1180_RS15275 | -
Glycolate oxidase | glycolate + Menaquinone 8 => glyoxylate + Menaquinol 8 | cytosol | 1.1.3.15 | ECOK1180_RS15275 and ECOK1180_RS15280 and ECOK1180_RS15270 | -
Glycolate oxidase | 2-Demethylmenaquinone 8 + glycolate => 2-Demethylmenaquinol 8 + glyoxylate | cytosol | 1.1.3.15 | ECOK1180_RS15280 and ECOK1180_RS15270 and ECOK1180_RS15275 | -
(R,R)-tartrate carboxy-lyase (D-glycerate-forming), irreversible | H+ + L-tartrate => CO2 + D-glycerate | cytosol | - | ECOK1180_RS23115 and ECOK1180_RS23115 | -
L(+)-tartrate dehydratase | L-tartrate => H2O + Oxaloacetate | cytosol | 4.2.1.32 | ECOK1180_RS14860 or ECOK1180_RS14865 | -
tartrate dehydrogenase | NAD+ + L-tartrate <=> H+ + NADH + Oxaloglycolate | cytosol | 1.1.1.93 | ECOK1180_RS23115 and ECOK1180_RS23115 | -
meso-Tartaric acid:NAD+ oxidoreductase | NAD+ + meso-Tartrate <=> H+ + NADH + Oxaloglycolate | cytosol | 1.1.1.93 | ECOK1180_RS23115 and ECOK1180_RS23115 | -

Genes: ECOK1180_RS02745, ECOK1180_RS02760, ECOK1180_RS02755, ECOK1180_RS02750, ECOK1180_RS02620, ECOK1180_RS10515, ECOK1180_RS10525, ECOK1180_RS10520, ECOK1180_RS10505, ECOK1180_RS13855, 670904.4.2333_45.peg, 670904.4.3506_44.peg, ECOK1180_RS15270, ECOK1180_RS15280, ECOK1180_RS15275, ECOK1180_RS13860, ECOK1180_RS21940, ECOK1180_RS21625, ECOK1180_RS16330, ECOK1180_RS23115, ECOK1180_RS14860, ECOK1180_RS14865, ECOK1180_RS13865, ECOK1180_RS14550

Subsystem: Glyoxylate and dicarboxylate metabolism